One subsystem of Lactobacillus crustorum strain MN047 (Tjmoutinho/Lactobacillus), a genome-scale metabolic model of Companilactobacillus crustorum: 6 reactions and 5 genes.
The model file names no subsystems; reactions are grouped by the subsystem or pathway that their identifiers have in BiGG, VMH, KEGG or MetaCyc, so a group may be only a fragment of its pathway.

- ATP + Thiamin ⇌ AMP + TPP + H+ in the cytosol. ATP:thiamine diphosphotransferase (EC 2.7.6.2), encoded by 392416_._4_._peg_._844.
- ATP + H+ + Thiamine phosphate ⇌ ADP + TPP in the cytosol. ATP:thiamin-phosphate phosphotransferase (EC 2.7.4.16), encoded by 392416_._4_._peg_._1053.
- H2O + Thiamin → H+ + Toxopyrimidine + 4-Methyl-5--2-hydroxyethyl-thiazole in the cytosol. Thiamin hydrolase (EC 3.5.99.2), encoded by 392416_._4_._peg_._19.
- ATP + Toxopyrimidine ⇌ ADP + H+ + 4-Amino-5-phosphomethyl-2-methylpyrimidine in the cytosol. ATP:4-amino-5-hydroxymethyl-2-methylpyrimidine 5-phosphotransferase (EC 2.7.1.49), encoded by 392416_._4_._peg_._44.
- ATP + H+ + 4-Amino-5-phosphomethyl-2-methylpyrimidine ⇌ ADP + 4-Amino-2-methyl-5-diphosphomethylpyrimidine in the cytosol. ATP:4-amino-2-methyl-5-phosphomethylpyrimidine phosphotransferase (EC 2.7.4.7), encoded by 392416_._4_._peg_._44.
- Pyruvate + H+ + Glyceraldehyde3-phosphate → CO2 + 1-deoxy-D-xylulose5-phosphate in the cytosol. 1-Deoxy-D-xylulose-5-phosphate pyruvate-lyase (carboxylating) (EC 2.2.1.7), encoded by 392416_._4_._peg_._17.

Subsystem: Thiamine metabolism